1637505.0 (lanl/friendlyNets): Terpenoid backbone biosynthesis
Organism: Carnobacterium sp. N15.MGS-251
13 reactions and 11 genes.
The model file names no subsystems; reactions are grouped by the subsystem or pathway that their identifiers have in BiGG, VMH, KEGG or MetaCyc, so a group may be only a fragment of its pathway.

1. 1-Deoxy-D-xylulose-5-phosphate isomeroreductase (rxn03958_c0), EC 1.1.1.267
   2-C-methyl-D-erythritol4-phosphate + NADP ⇌ 1-deoxy-D-xylulose5-phosphate + NADPH + H+  (cytosol)
   Genes: WP_231726758.1

2. (R)-Mevalonate:NADP+ oxidoreductase (CoA acylating) (rxn01501_c0), EC 1.1.1.34
   2 NADPH + 2 H+ + HMG-CoA → Mevalonic acid + 2 NADP + CoA  (cytosol)
   Genes: WP_058919042.1

3. ATP:(R)-mevalonate 5-phosphotransferase (rxn01607_c0), EC 2.7.1.36
   ATP + Mevalonic acid → 5-phosphomevalonate + ADP + H+  (cytosol)
   Genes: WP_156413277.1

4. ATP:(R)-5-phosphomevalonate phosphotransferase (rxn02322_c0), EC 2.7.4.2
   ATP + H+ + 5-phosphomevalonate → ADP + 5-diphosphomevalonate  (cytosol)
   Genes: WP_058919154.1

5. ATP:(R)-5-diphosphomevalonate carboxy-lyase (adding ATP; isopentenyl-diphosphate-forming) (rxn00829_c0), EC 4.1.1.33
   5-diphosphomevalonate + ATP → ADP + Phosphate + CO2 + Isopentenyldiphosphate  (cytosol)
   Genes: WP_231726790.1

6. Isopentenyl-diphosphate delta3-delta2-isomerase (rxn00830_c0), EC 5.3.3.2
   Isopentenyldiphosphate ⇌ DMAPP  (cytosol)
   Genes: WP_058919155.1

7. Dimethylallyl-diphosphate:isopentenyl-diphosphate (rxn01213_c0), EC 2.5.1.1
   Isopentenyldiphosphate + DMAPP → PPi + H+ + Geranyldiphosphate  (cytosol)

8. Geranyl-diphosphate:isopentenyl-diphosphate geranyltrans-transferase (rxn01466_c0), EC 2.5.1.10
   Geranyldiphosphate + Isopentenyldiphosphate → PPi + H+ + Farnesyldiphosphate  (cytosol)
   Genes: WP_058920115.1

9. (2E,6E)-farnesyl-diphosphate:isopentenyl-diphosphate farnesyltranstransferase (adding 4 isopentenyl units) (rxn16108_c0), EC 2.5.1.30
   4 Isopentenyldiphosphate + Farnesyldiphosphate → 4 PPi + 4 H+ + all-trans-Heptaprenyl diphosphate  (cytosol)
   Genes: WP_058919529.1 or WP_058919528.1

10. (2E,6E)-farnesyl-diphosphate:isopentenyl-diphosphate cistransferase (adding 8 isopentenyl units) (rxn04308_c0), EC 2.5.1.31
   7 Isopentenyldiphosphate + trans,trans,cis-Geranylgeranyl diphosphate → 7 PPi + 7 H+ + Bactoprenyl diphosphate  (cytosol)

11. ATP:4-(Cytidine 5'-diphospho)-2-C-methyl-D-erythritol 2-phosphotransferase (rxn03908_c0), EC 2.7.1.148
   4--cytidine5-diphospho-2-C-methyl-D-erythritol + ATP → ADP + H+ + 2-phospho-4--cytidine5-diphospho-2-C-methyl-D-erythritol  (cytosol)
   Genes: WP_058919655.1

12. 2-Phospho-4-(cytidine 5'-diphospho)-2-C-methyl-D-erythritol CMP-lyase (cyclizing) (rxn03910_c0), EC 4.6.1.12
   2-phospho-4--cytidine5-diphospho-2-C-methyl-D-erythritol ⇌ 2-C-methyl-D-erythritol2-4-cyclodiphosphate + CMP  (cytosol)
   Genes: WP_197409005.1

13. isopentenyl phosphate kinase (rxn20839_c0), EC 2.7.4.-, 2.7.4.26
   ATP + H+ + Isopentenyl phosphate → ADP + Isopentenyldiphosphate  (cytosol)

Genes: WP_231726758.1, WP_058919155.1, WP_058919042.1, WP_197409005.1, WP_058919655.1, WP_231726790.1, WP_156413277.1, WP_058919154.1, WP_058920115.1, WP_058919529.1, WP_058919528.1